AGORA2 Burkholderia cenocepacia AU 1054: Fatty acid oxidation
Organism: Burkholderia cenocepacia AU 1054
33 reactions and 52 genes.

1. acetyl-CoA C-acyltransferase (butanoyl-CoA) (r) (ACACT2r), EC 2.3.1.16
   Acetyl-CoA + Butanoyl-CoA <=> 3-Oxohexanoyl-CoA + CoA  (cytosol)
   Genes: (WP_006481441.1 or BCEN_RS10485 or BCEN_RS31110 or BCEN_RS30540 or BCEN_RS07920 or BCEN_RS10740 or BCEN_RS07685) or (BCEN_RS31110 or BLS50_RS15430 or BCEN_RS07685 or BCEN_RS10740 or BCEN_RS07920 or BCEN_RS10485 or BCEN_RS14950 or WP_011546223.1 or WP_011549703.1 or BLS50_RS10985 or WP_011545792.1 or WP_011546524.1 or WP_011546836.1 or BCEN_RS23425)
   MetaNetX MNXR343

2. acetyl-CoA C-acyltransferase (hexanoyl-CoA) (r) (ACACT3r), EC 2.3.1.16
   Acetyl-CoA + Hexanoyl-CoA (n-C6:0CoA) <=> 3-Oxooctanoyl-CoA + CoA  (cytosol)
   Genes: BCEN_RS07920 or BCEN_RS30540 or BCEN_RS10740 or BCEN_RS07685 or WP_006481441.1 or BCEN_RS10485 or BCEN_RS31110
   MetaNetX MNXR344

3. acetyl-CoA C-acyltransferase (octanoyl-CoA) (r) (ACACT4r), EC 2.3.1.16
   Acetyl-CoA + Octanoyl-CoA (n-C8:0CoA) <=> 3-Oxodecanoyl-CoA + CoA  (cytosol)
   Genes: BCEN_RS30540 or BCEN_RS07920 or BCEN_RS10740 or BCEN_RS07685 or WP_006481441.1 or BCEN_RS10485 or BCEN_RS31110
   MetaNetX MNXR345

4. acetyl-CoA C-acyltransferase (decanoyl-CoA) (r) (ACACT5r), EC 2.3.1.16
   Acetyl-CoA + Decanoyl-CoA (n-C10:0CoA) <=> 3-Oxododecanoyl-CoA + CoA  (cytosol)
   Genes: BCEN_RS30540 or BCEN_RS07920 or BCEN_RS10740 or BCEN_RS07685 or WP_006481441.1 or BCEN_RS31110 or BCEN_RS10485
   MetaNetX MNXR346

5. acetyl-CoA C-acyltransferase (dodecanoyl-CoA) (r) (ACACT6r), EC 2.3.1.16
   Acetyl-CoA + Dodecanoyl-CoA (n-C12:0CoA) <=> 3-Oxotetradecanoyl-CoA + CoA  (cytosol)
   Genes: WP_006481441.1 or BCEN_RS31110 or BCEN_RS10485 or BCEN_RS30540 or BCEN_RS10740 or BCEN_RS07920 or BCEN_RS07685
   MetaNetX MNXR347

6. acetyl-CoA C-acyltransferase (tetradecanoyl-CoA) (r) (ACACT7r), EC 2.3.1.16
   Acetyl-CoA + Tetradecanoyl-CoA (n-C14:0CoA) <=> 3-oxopalmitoyl-CoA(4-) + CoA  (cytosol)
   Genes: WP_006481441.1 or BCEN_RS10485 or BCEN_RS31110 or BCEN_RS30540 or BCEN_RS10740 or BCEN_RS07920 or BCEN_RS07685
   MetaNetX MNXR348

7. O-Acylcarnitine acylhydrolase (ACAH)
   H2O + O-Acylcarnitine <=> R total + L-Carnitine + H+  (cytosol)
   Genes: pgl or WP_011694956.1

8. Carnitine:NAD+ 3-oxidoreductase (CRNTNOR)
   L-Carnitine + NAD+ <=> 3-Dehydrocarnitine + H+ + NADH  (cytosol)
   Genes: BCEN_RS16540

9. Acylcoa Hydrolase, Cis, Cis-11, 14-Eicosadienoyl Coenzyme A (CE4843HYDc)
   cis,cis-11,14-eicosadienoyl-CoA + H2O => CoA + Cis,Cis-11,14-Eicosadienoic Acid + H+  (cytosol)
   Genes: WP_011546088.1 or BCEN_RS09910

10. (13Z,16Z)-Docosadi-13,16-enoyl-CoA hydrolase (DCOAH)
   (13Z,16Z)-Docosadi-13,16-enoyl-CoA + H2O <=> CoA + 13,16-Docosadienoic acid + 2 H+  (cytosol)
   Genes: WP_011546088.1 or BCEN_RS09910

11. fatty-acyl-ACP hydrolase (FA80ACPHi), EC 3.1.2.21
   H2O + Octanoyl-ACP (n-C8:0ACP) => acyl carrier protein + H+ + octanoate (n-C8:0)  (cytosol)
   Genes: WP_011546088.1 or BCEN_RS09910
   MetaNetX MNXR82687

12. Acetyl Coenzyme A Acp Transacylase (ACOATA), EC 2.3.1.38
   acyl carrier protein + Acetyl-CoA <=> Acetyl-ACP + CoA  (cytosol)
   Genes: (BCEN_RS03175 and BCEN_RS03195) or BLS50_RS29865
   MetaNetX MNXR35617

13. acetyl-[acyl-carrier-protein]: malonateS-[acyl-carrier-protein]transferase (ACACPT)
   Malonate + Acetyl-ACP <=> Acetate + Malonyl-[acyl-carrier protein]  (cytosol)
   Genes: WP_011549670.1 or WP_011547453.1 or WP_011548335.1

14. Malonyl Coenzyme A-Acp Transacylase (MCOATA), EC 2.3.1.85
   acyl carrier protein + Malonyl-CoA <=> CoA + Malonyl-[acyl-carrier protein]  (cytosol)
   Genes: BCEN_RS03180 or WP_011544936.1 or BCEN_RS03935
   MetaNetX MNXR35619

15. fatty-acyl-ACP hydrolase (FAACPH)
   Decanoyl-ACP (n-C10:0ACP) + H2O <=> acyl carrier protein + caprate + H+  (cytosol)
   Genes: WP_011546088.1 or BCEN_RS09910

16. fatty-acid-CoA thioesterase (hexadecanoate) (FACOAE160), EC 3.1.2.2, 3.1.2.22
   H2O + Palmitoyl-CoA (n-C16:0CoA) => CoA + H+ + Hexadecanoate (n-C16:0)  (cytosol)
   Genes: BCEN_RS04840 or WP_006480688.1
   Rhea 16648; KEGG R01274; MetaNetX MNXR99131

17. fatty-acid-CoA thioesterase (octadecanoate) (FACOAE180), EC 3.1.2.2
   H2O + Stearoyl-CoA (n-C18:0CoA) => CoA + H+ + octadecanoate (n-C18:0)  (cytosol)
   Genes: BCEN_RS04840 or WP_006480688.1
   Rhea 30142; KEGG R08174; MetaNetX MNXR99133

18. fatty-acid-CoA thioesterase (octadecenoate) (FACOAE181)
   H2O + Octadecenoyl-CoA (n-C18:1CoA) => CoA + H+ + octadecenoate (n-C18:1)  (cytosol)
   Genes: WP_006480688.1 or BCEN_RS04840
   MetaNetX MNXR99134

19. (3S)-3-Hydroxyacyl-CoA:NAD+ oxidoreductase (HACLCOAOR)
   (S)-3-Hydroxyacyl-CoA + NAD+ <=> 3-Oxoacyl-CoA + H+ + NADH  (cytosol)
   Genes: BCEN_RS03880 or WP_011549623.1 or WP_011547584.1 or BCEN_RS30530 or WP_011694395.1 or BCEN_RS07925 or WP_011546296.1 or BCEN_RS11285 or BCEN_RS10490 or WP_011545060.1 or BCEN_RS16540

20. (3R)-3-Hydroxyacyl-CoA:NADP+ oxidoreductase (HACOAOR)
   NADP+ + (R)-3-Hydroxyacyl-CoA <=> 3-Oxoacyl-CoA + H+ + NADPH  (cytosol)
   Genes: BCEN_RS31115 or BCEN_RS10735

21. (S)-3-Hydroxybutanoyl-CoA:NADP+ oxidoreductase (HBCOAOR)
   3-Hydroxybutanoyl-CoA + NADP+ <=> Acetoacetyl-CoA + 2 H+ + NADPH  (cytosol)
   Genes: BLS50_RS28015 or BCEN_RS23485 or BCEN_RS16540 or WP_011545746.1 or BCEN_RS07680 or WP_011548370.1

22. Palmitoyl Coenzyme A Hydrolase (HMR_0350), EC 3.1.2.2
   H2O + alpha-Linolenoyl-CoA => CoA + H+ + alpha-linolenate  (cytosol)
   Genes: WP_006480688.1 or BCEN_RS04840

23. Palmitoyl Coenzyme A Hydrolase (HMR_0362), EC 3.1.2.2
   H2O + timnodonyl coenzyme A => CoA + H+ + timnodonic acid C20:5, n-3  (cytosol)
   Genes: WP_006480688.1 or BCEN_RS04840

24. Palmitoyl Coenzyme A Hydrolase (HMR_0366), EC 3.1.2.2
   clupanodonyl CoA + H2O => clupanodonic acid + CoA + H+  (cytosol)
   Genes: WP_011546088.1 or BCEN_RS09910

25. Palmitoyl Coenzyme A Hydrolase (HMR_0378), EC 3.1.2.2
   cervonyl coenzyme A + H2O => CoA + cervonic acid, C22:6 n-3 + H+  (cytosol)
   Genes: WP_006480688.1 or BCEN_RS04840

26. Palmitoyl Coenzyme A Hydrolase (HMR_0382), EC 3.1.2.2
   11Z,14Z,17Z-Eicosatrienoyl Coenzyme A + H2O => 11,14,17-Eicosatrienoic acid + CoA + H+  (cytosol)
   Genes: WP_011546088.1 or BCEN_RS09910

27. Palmitoyl Coenzyme A Hydrolase (HMR_0398), EC 3.1.2.2
   H2O + linoleic coenzyme A => CoA + H+ + linoleate  (cytosol)
   Genes: WP_006480688.1 or BCEN_RS04840

28. Palmitoyl Coenzyme A Hydrolase (HMR_0402), EC 3.1.2.2
   H2O + gamma-linolenoyl-CoA(4-) => CoA + H+ + gamma-linolenate  (cytosol)
   Genes: WP_006480688.1 or BCEN_RS04840

29. Palmitoyl Coenzyme A Hydrolase (HMR_0406), EC 3.1.2.2
   dihomo-gamma-linolenyl coenzyme A + H2O => CoA + dihomo-gamma-linolenic acid (n-6) + H+  (cytosol)
   Genes: BCEN_RS04840 or WP_006480688.1

30. Palmitoyl Coenzyme A Hydrolase (HMR_0410), EC 3.1.2.2
   arachidonoyl-CoA(4-) + H2O => arachidonate + CoA + H+  (cytosol)
   Genes: WP_006480688.1 or BCEN_RS04840

31. Palmitoyl Coenzyme A Hydrolase (HMR_0414), EC 3.1.2.2
   adrenyl coenzyme A + H2O => adrenic acid + CoA + H+  (cytosol)
   Genes: BCEN_RS09910 or WP_011546088.1

32. (9Z,11E,15Z)-(13S)-hydroperoxyoctadeca-9,11,15-trienoate 12,13-hydro-lyase [(9Z,15Z)-(13S)-12,13-epoxyoctadeca-9,11,15-trienoate... <Preview truncated at 128 characters> (HPODTNT)
   (9Z,11E,14Z)-(13S)-13-Hydroperoxyoctadeca-9,11,14-trienoic acid <=> (9Z,15Z)-(13S)-12,13-Epoxyoctadeca-9,11,15-trienoic acid + H2O  (cytosol)
   Genes: WP_011694015.1

33. Palmitoyl-CoA:retinol O-acyltransferase (PCOAAT)
   O2 + Palmitoyl-CoA (n-C16:0CoA) + All-trans-Retinol => Retinyl Palmitate + CoA + H2O  (cytosol)
   Genes: BCEN_RS17410 or WP_011547279.1